# Microbial metabolism in diverse environments - Pyrococcus woesei
KEGG pathway pwe01120
Organism: Pyrococcus woesei (Prokaryotes > Archaea > Methanobacteriota > Pyrococcus)
Derived from the reference map by orthology, which does not show that the pathway is active here.
Only part of this genome's gene assignments is listed here.
Class: Pathway map

Pentose phosphate pathway, archaea, fructose-6P => ribose-5P (module M00580, complete in this genome)
Step 1: D-Fructose 6-phosphate <=> D-arabino-Hex-3-ulose 6-phosphate. D-arabino-Hex-3-ulose 6-phosphate <=> D-Fructose 6-phosphate (R05339, EC 5.3.1.27). Catalysed by 3-hexulose-6-phosphate synthase / 6-phospho-3-hexuloisomerase: hxlAB (ACMFNG_04095).
Step 2: D-arabino-Hex-3-ulose 6-phosphate <=> D-Ribulose 5-phosphate. D-Ribulose 5-phosphate + Formaldehyde <=> D-arabino-Hex-3-ulose 6-phosphate (R05338, EC 4.1.2.43). Catalysed by 3-hexulose-6-phosphate synthase / 6-phospho-3-hexuloisomerase: hxlAB.
Step 3: D-Ribulose 5-phosphate <=> D-Ribose 5-phosphate. D-Ribose 5-phosphate <=> D-Ribulose 5-phosphate (R01056, EC 5.3.1.6). Catalysed by ribose 5-phosphate isomerase A: rpiA (ACMFNG_09155).

Pentose phosphate pathway, non-oxidative phase, fructose-6P => ribose-5P (module M00007, partly present)
Step 1: D-Fructose 6-phosphate + D-Glyceraldehyde 3-phosphate <=> D-Erythrose 4-phosphate + D-Xylulose 5-phosphate (R01067, EC 2.2.1.1). Catalysed by transketolase: ACMFNG_01105.
Step 2: D-Erythrose 4-phosphate + D-Fructose 6-phosphate <=> Sedoheptulose 7-phosphate + D-Glyceraldehyde 3-phosphate. Reaction R08575.
Step 3: Sedoheptulose 7-phosphate + D-Glyceraldehyde 3-phosphate <=> D-Ribose 5-phosphate + D-Xylulose 5-phosphate (R01641, EC 2.2.1.1). Catalysed by transketolase: ACMFNG_01105.
Step 4: D-Xylulose 5-phosphate <=> D-Ribulose 5-phosphate. Reaction R01529.
Step 5: D-Ribulose 5-phosphate <=> D-Ribose 5-phosphate. Reaction R01056 (rpiA), as in step 3 of module M00580.

Further reactions
Acetyl-CoA <=> Pyruvate. 2 Reduced ferredoxin + Acetyl-CoA + CO2 + 2 H+ <=> 2 Oxidized ferredoxin + Pyruvate + CoA (R01196, EC 1.2.7.1). Catalysed by pyruvate ferredoxin oxidoreductase alpha subunit: porA (ACMFNG_07500); pyruvate ferredoxin oxidoreductase beta subunit: porB (ACMFNG_07495).
Phosphoenolpyruvate <=> Oxaloacetate. Orthophosphate + Oxaloacetate <=> H2O + Phosphoenolpyruvate + CO2 (R00345, EC 4.1.1.31). Catalysed by phosphoenolpyruvate carboxylase: ppcA (ACMFNG_02480).
Isocitrate <=> cis-Aconitate. Isocitrate <=> cis-Aconitate + H2O (R01900, EC 4.2.1.3). Catalysed by aconitate hydratase A / 2-methylisocitrate dehydratase: acnA (ACMFNG_03990).
cis-Aconitate <=> Citrate. Citrate <=> cis-Aconitate + H2O (R01325, EC 4.2.1.3). Catalysed by aconitate hydratase A / 2-methylisocitrate dehydratase: acnA.
Oxaloacetate + Acetyl-CoA <=> Citrate. Citrate + CoA <=> Acetyl-CoA + H2O + Oxaloacetate (R00351, EC 2.3.3.5). Catalysed by 2-methylcitrate synthase: gltA (ACMFNG_04000).
2-Oxoglutarate <=> L-Glutamate. L-Glutamate + NADP+ + H2O <=> 2-Oxoglutarate + Ammonia + NADPH + H+ (R00248, EC 1.4.1.3). Catalysed by glutamate dehydrogenase (NAD(P)+): gdhA (ACMFNG_00635).
CO2 + D-Ribulose 1,5-bisphosphate <=> 3-Phospho-D-glycerate. D-Ribulose 1,5-bisphosphate + CO2 + H2O <=> 2 3-Phospho-D-glycerate (R00024, EC 4.1.1.39). Catalysed by ribulose-bisphosphate carboxylase large chain: rbcL (ACMFNG_08435).
D-Glyceraldehyde 3-phosphate <=> Glycerone phosphate (R01015, EC 5.3.1.1). Catalysed by triosephosphate isomerase (TIM): tpiA (ACMFNG_02200).
D-Glyceraldehyde 3-phosphate + Glycerone phosphate <=> D-Fructose 1,6-bisphosphate. D-Fructose 1,6-bisphosphate <=> Glycerone phosphate + D-Glyceraldehyde 3-phosphate (R01068, EC 4.1.2.13). Catalysed by fructose 1,6-bisphosphate aldolase/phosphatase: fbp (ACMFNG_06545).
D-Fructose 1,6-bisphosphate <=> D-Fructose 6-phosphate. D-Fructose 1,6-bisphosphate + H2O <=> D-Fructose 6-phosphate + Orthophosphate (R00762, EC 3.1.3.11). Catalysed by fructose 1,6-bisphosphate aldolase/phosphatase: fbp.
Glycine <=> L-Serine. 5,10-Methylenetetrahydrofolate + Glycine + H2O <=> Tetrahydrofolate + L-Serine (R00945, EC 2.1.2.1). Catalysed by glycine hydroxymethyltransferase: glyA (ACMFNG_01480).
4-Phospho-L-aspartate <=> L-Aspartate 4-semialdehyde. L-Aspartate 4-semialdehyde + Orthophosphate + NADP+ <=> 4-Phospho-L-aspartate + NADPH + H+ (R02291, EC 1.2.1.11). Catalysed by aspartate-semialdehyde dehydrogenase: asd (ACMFNG_07945).
(Z)-But-2-ene-1,2,3-tricarboxylate <=> (2S,3R)-3-Hydroxybutane-1,2,3-tricarboxylate. (2S,3R)-3-Hydroxybutane-1,2,3-tricarboxylate <=> (Z)-But-2-ene-1,2,3-tricarboxylate + H2O (R04425, EC 4.2.1.99). Catalysed by aconitate hydratase A / 2-methylisocitrate dehydratase: acnA.
Pyruvate <=> Phosphoenolpyruvate. ATP + Pyruvate <=> ADP + Phosphoenolpyruvate (R00200, EC 2.7.1.40). Catalysed by pyruvate kinase: pyk (ACMFNG_08595).
Oxaloacetate <=> Phosphoenolpyruvate. GTP + Oxaloacetate <=> GDP + Phosphoenolpyruvate + CO2 (R00431, EC 4.1.1.32). Catalysed by phosphoenolpyruvate carboxykinase (GTP): ACMFNG_04440.
Oxaloacetate <=> Phosphoenolpyruvate. ITP + Oxaloacetate <=> IDP + Phosphoenolpyruvate + CO2 (R00726, EC 4.1.1.32). Catalysed by phosphoenolpyruvate carboxykinase (GTP): ACMFNG_04440.
L-Glutamate <=> 2-Oxoglutarate. L-Glutamate + NAD+ + H2O <=> 2-Oxoglutarate + Ammonia + NADH + H+ (R00243, EC 1.4.1.3). Catalysed by glutamate dehydrogenase (NAD(P)+): gdhA.
Glutaconyl-1-CoA <=> Crotonoyl-CoA. Glutaconyl-1-CoA <=> Crotonoyl-CoA + CO2 (R03028, EC 1.3.8.6, 7.2.4.5). Catalysed by glutaconyl-CoA/methylmalonyl-CoA decarboxylase subunit gamma: ACMFNG_06220.
L-Serine <=> 5,10-Methylenetetrahydromethanopterin. L-Serine + 5,6,7,8-Tetrahydromethanopterin <=> 5,10-Methylenetetrahydromethanopterin + Glycine + H2O (R09099, EC 2.1.2.1). Catalysed by glycine hydroxymethyltransferase: glyA.
2-Phospho-D-glycerate <=> 3-Phospho-D-glycerate (R01518, EC 5.4.2.12). Catalysed by 2,3-bisphosphoglycerate-independent phosphoglycerate mutase: ACMFNG_02400.
Ammonia <=> L-Glutamine. ATP + L-Glutamate + Ammonia <=> ADP + Orthophosphate + L-Glutamine (R00253, EC 6.3.1.2). Catalysed by glutamine synthetase: glnA (ACMFNG_05340).
Hydrogen sulfide <=> Sulfur. Hydrogen sulfide + NAD+ <=> Sulfur + NADH + H+ (R10419, EC 1.8.1.18). Catalysed by CoA-dependent NAD(P)H sulfur oxidoreductase: cdr (ACMFNG_08585).
Hydrogen sulfide <=> Sulfur. Hydrogen sulfide + NADP+ <=> Sulfur + NADPH + H+ (R10438, EC 1.8.1.18). Catalysed by CoA-dependent NAD(P)H sulfur oxidoreductase: cdr.
D-Fructose 1-phosphate <=> Glycerone phosphate. D-Fructose 1-phosphate <=> Glycerone phosphate + D-Glyceraldehyde (R02568, EC 4.1.2.13). Catalysed by fructose 1,6-bisphosphate aldolase/phosphatase: fbp.
D-Glucose 1-phosphate <=> alpha-D-Glucose 6-phosphate (R00959, EC 5.4.2.2). Catalysed by phosphomannomutase / phosphoglucomutase: glmM (ACMFNG_06075).
L-Homoserine <=> O-Phospho-L-homoserine. ATP + L-Homoserine <=> ADP + O-Phospho-L-homoserine (R01771, EC 2.7.1.39). Catalysed by homoserine kinase: ACMFNG_07935.
N-Succinyl-LL-2,6-diaminoheptanedioate <=> LL-2,6-Diaminoheptanedioate. N-Succinyl-LL-2,6-diaminoheptanedioate + H2O <=> Succinate + LL-2,6-Diaminoheptanedioate (R02734, EC 3.5.1.18). Catalysed by succinyl-diaminopimelate desuccinylase: ACMFNG_02855.
2,4-Diamino-6-nitrotoluene <=> 2,4-Diamino-6-hydroxylaminotoluene (R08034, EC 1.2.7.1). Catalysed by pyruvate ferredoxin oxidoreductase alpha subunit: porA; pyruvate ferredoxin oxidoreductase beta subunit: porB.

Modules complete in this genome
Pentose phosphate pathway, archaea, fructose-6P => ribose-5P (M00580)
Sulfur reduction, sulfur => sulfide (M00986)
